One subsystem of AGORA 1.03 Aeromonas veronii B565, a genome-scale metabolic model of Aeromonas veronii B565: 24 reactions and 34 genes.

1. Aconitase, EC 4.2.1.3
   Citrate <=> Isocitrate  (cytosol)
   Genes: 998088.4.peg.374

2. aconitase (half-reaction B, Isocitrate hydro-lyase), EC 4.2.1.3
   cis-Aconitate + Water <=> Isocitrate  (cytosol)
   Genes: g.3886.peg.3544 or (g.3886.peg.3544 and unknown gene)

3. isocitrate dehydrogenase NAD, EC 1.1.1.286, 1.1.1.41
   Isocitrate + Nicotinamide adenine dinucleotide <=> 2-Oxoglutarate + carbon dioxide + Nicotinamide adenine dinucleotide - reduced  (cytosol)
   Genes: 998088.4.peg.3109

4. 2-oxoglutarate dehydrogenase
   2-Oxoglutarate + proton + Thiamine diphosphate => 3-Carboxy-1-hydroxypropyl-ThPP + carbon dioxide  (cytosol)
   Genes: g.3886.peg.299

5. 3-Carboxy-1-hydroxypropyl-ThPP:lipoamide
   3-Carboxy-1-hydroxypropyl-ThPP + lipoamide <=> S-Succinyldihydrolipoamide + Thiamine diphosphate  (cytosol)
   Genes: g.3886.peg.299

6. Isocitrate Dehydrogenase (NADP)
   Isocitrate + Nicotinamide adenine dinucleotide phosphate => 2-Oxoglutarate + carbon dioxide + Nicotinamide adenine dinucleotide phosphate - reduced  (cytosol)
   Genes: 998088.4.peg.1390

7. Isocitrate lyase, EC 4.1.3.1
   Isocitrate => glyoxylate + Succinate  (cytosol)
   Genes: 998088.4.peg.2602 or 998088.4.peg.2603

8. succinate dehydrogenase, EC 1.3.5.1
   Flavin adenine dinucleotide oxidized + Succinate <=> Flavin adenine dinucleotide reduced + Fumarate  (cytosol)
   Genes: g.3886.peg.196 or g.3886.peg.356 or (unknown gene and (g.3886.peg.491 or g.3886.peg.4005) and (g.3886.peg.4058 or g.3886.peg.443)) or g.3886.peg.4045 or g.3886.peg.4066

9. fumarate reductase
   Fumarate + Menaquinol 8 => Menaquinone 8 + Succinate  (cytosol)
   Genes: (998088.4.peg.1692 and 998088.4.peg.1693 and 998088.4.peg.1694 and 998088.4.peg.1695) or (998088.4.peg.965 and 998088.4.peg.966 and 998088.4.peg.967 and 998088.4.peg.968)

10. succinate dehydrogenase (irreversible) (menaquinone8)
   Menaquinone 8 + Succinate => Fumarate + Menaquinol 8  (cytosol)
   Genes: (998088.4.peg.1692 and 998088.4.peg.1693 and 998088.4.peg.1694 and 998088.4.peg.1695) or (998088.4.peg.965 and 998088.4.peg.966 and 998088.4.peg.967 and 998088.4.peg.968)

11. fumarate reductase, EC 1.3.99.1
   2-Demethylmenaquinol 8 + Fumarate => 2-Demethylmenaquinone 8 + Succinate  (cytosol)
   Genes: (998088.4.peg.1692 and 998088.4.peg.1693 and 998088.4.peg.1694 and 998088.4.peg.1695) or (998088.4.peg.965 and 998088.4.peg.966 and 998088.4.peg.967 and 998088.4.peg.968)

12. succinate dehydrogenase (irreversible)
   Ubiquinone-8 + Succinate => Fumarate + Ubiquinol-8  (cytosol)
   Genes: (998088.4.peg.1692 and 998088.4.peg.1693 and 998088.4.peg.1694 and 998088.4.peg.1695) or (998088.4.peg.965 and 998088.4.peg.966 and 998088.4.peg.967 and 998088.4.peg.968)

13. fumarate reductase
   Fumarate + Ubiquinol-8 => Ubiquinone-8 + Succinate  (cytosol)

14. succinyl-CoA synthetase (ADP-forming), EC 6.2.1.5
   ATP + Coenzyme A + Succinate <=> ADP + hydrogenphosphate + Succinyl-CoA  (cytosol)
   Genes: 998088.4.peg.1698 or 998088.4.peg.1699

15. succinyl-CoA:enzyme N6-(dihydrolipoyl)lysine S-succinyltransferase, irreversible
   dihydrolipoamide + Succinyl-CoA => S-Succinyldihydrolipoamide + Coenzyme A  (cytosol)
   Genes: g.3886.peg.159

16. Fumarase, EC 4.2.1.2
   Fumarate + Water <=> (S)-malate(2-)  (cytosol)
   Genes: 998088.4.peg.2046

17. Malate Dehydrogenase, EC 1.1.1.299, 1.1.1.37
   (S)-malate(2-) + Nicotinamide adenine dinucleotide <=> proton + Nicotinamide adenine dinucleotide - reduced + Oxaloacetate  (cytosol)
   Genes: 998088.4.peg.3533

18. ITP oxaloacetate carboxy lyase adding ITP phosphoenolpyruvate forming, irreversible
   ITP(3-) + Oxaloacetate => carbon dioxide + IDP(3-) + Phosphoenolpyruvate  (cytosol)
   Genes: g.3886.peg.3595

19. Oxaloacetate synthase, reversible
   Citrate + Coenzyme A + proton <=> Acetyl-CoA + Water + Oxaloacetate  (cytosol)
   Genes: 998088.4.peg.1691

20. phosphoenolpyruvate carboxykinase, EC 4.1.1.49
   ATP + Oxaloacetate => ADP + carbon dioxide + Phosphoenolpyruvate  (cytosol)
   Genes: 998088.4.peg.409

21. malic enzyme (NAD), EC 1.1.1.38, 1.1.1.39
   (S)-malate(2-) + Nicotinamide adenine dinucleotide => carbon dioxide + Nicotinamide adenine dinucleotide - reduced + pyruvate  (cytosol)
   Genes: g.3886.peg.2641 or g.3886.peg.870 or g.3886.peg.2721

22. aconitase (half-reaction A, Citrate hydro-lyase), EC 4.2.1.3
   Citrate <=> cis-Aconitate + Water  (cytosol)
   Genes: g.3886.peg.3544 or (unknown gene and g.3886.peg.3544)

23. Citrate Lyase, EC 4.1.3.6
   Citrate => acetate + Oxaloacetate  (cytosol)

24. succinate dehyrdogenase
   Flavin adenine dinucleotide reduced + Ubiquinone-8 <=> Flavin adenine dinucleotide oxidized + Ubiquinol-8  (cytosol)
   Genes: ((g.3886.peg.491 or g.3886.peg.4005) and (g.3886.peg.4058 or g.3886.peg.443)) or g.3886.peg.196 or g.3886.peg.356

Genes: g.3886.peg.299, 998088.4.peg.374, g.3886.peg.3544, 998088.4.peg.1692, 998088.4.peg.1693, 998088.4.peg.1694, 998088.4.peg.1695, 998088.4.peg.965, 998088.4.peg.966, 998088.4.peg.967, 998088.4.peg.968, 998088.4.peg.2046, 998088.4.peg.3109, 998088.4.peg.1390, 998088.4.peg.2602, 998088.4.peg.2603, 998088.4.peg.3533, g.3886.peg.2641, g.3886.peg.870, g.3886.peg.2721, g.3886.peg.3595, 998088.4.peg.1691, 998088.4.peg.409, g.3886.peg.196, g.3886.peg.356, g.3886.peg.491, g.3886.peg.4005, g.3886.peg.4058, g.3886.peg.443, g.3886.peg.4045, g.3886.peg.4066, 998088.4.peg.1698, 998088.4.peg.1699, g.3886.peg.159

Subsystem: Citric acid cycle